Organism: Homo sapiens
Category: Metabolite Pathway / Metabolic

Reactions:
1. NADH + Dihydroxyacetone phosphate + Hydrogen Ion => NAD + Glycerol 3-phosphate; enzyme: Glycerol-3-phosphate dehydrogenase [NAD(+)], cytoplasmic (GPD1)
2. Tetradecanoyl-CoA + Glycerol 3-phosphate => Coenzyme A + LPA(14:0/0:0); enzyme: Glycerol-3-phosphate acyltransferase 1, mitochondrial (GPAM)
3. LPA(14:0/0:0) + Stearidonoyl-CoA => Coenzyme A + PA(14:0/18:4(6Z,9Z,12Z,15Z)); enzyme: 1-acyl-sn-glycerol-3-phosphate acyltransferase alpha (AGPAT1)
4. PA(14:0/18:4(6Z,9Z,12Z,15Z)) + Water => Phosphate + DG(14:0/18:4(6Z,9Z,12Z,15Z)/0:0); enzyme: Phosphatidate phosphatase LPIN1 (LPIN1)
5. Palmityl-CoA + DG(14:0/18:4(6Z,9Z,12Z,15Z)/0:0) => Coenzyme A + TG(14:0/18:4(6Z,9Z,12Z,15Z)/16:0); enzyme: Diacylglycerol O-acyltransferase 1 (DGAT1)

Linked pathways:
Glycolysis via Dihydroxyacetone phosphate

Proteins:
Glycerol-3-phosphate acyltransferase 1, mitochondrial (GPAM, Q9HCL2); Glycerol-3-phosphate dehydrogenase [NAD(+)], cytoplasmic (GPD1, P21695); 1-acyl-sn-glycerol-3-phosphate acyltransferase alpha (AGPAT1, Q99943); Diacylglycerol O-acyltransferase 1 (DGAT1, O75907); Phosphatidate phosphatase LPIN1 (LPIN1, Q14693)

Metabolites:
Coenzyme A; DG(14:0/18:4(6Z,9Z,12Z,15Z)/0:0); Dihydroxyacetone phosphate; Glycerol 3-phosphate; Hydrogen Ion; LPA(14:0/0:0); NAD; NADH; PA(14:0/18:4(6Z,9Z,12Z,15Z)); Palmityl-CoA; Phosphate; Stearidonoyl-CoA; TG(14:0/18:4(6Z,9Z,12Z,15Z)/16:0); Tetradecanoyl-CoA; Water

Summary:
A triglyceride (TG, triacylglycerol, TAG, or triacylglyceride) is an ester derived from glycerol and three fatty acids. Triglycerides are the main constituents of body fat in humans and other animals, as well as vegetable fat. They are also present in the blood to enable the bidirectional transference of adipose fat and blood glucose from the liver, and are a major component of human skin oils. (Wikipedia) De novo biosynthesis of triglycerides is also known as the phosphatidic acid pathway, and it is mainly associated with the liver and adipose tissue. All membrane-localized enzymes are coloured dark green in the image. First, dihydroxyacetone phosphate (or glycerone phosphate) from glycolysis is used by the cytosolic enzyme glycerol-3-phosphate dehydrogenase [NAD(+)] to synthesize sn-glycerol 3-phosphate. Second, the mitochondrial outer membrane enzyme glycerol-3-phosphate acyltransferase esterifies an acyl-group to the sn-1 position of sn-glycerol 3-phosphate to form 1-acyl-sn-glycerol 3-phosphate (lysophosphatidic acid or LPA). The next three steps are localized to the endoplasmic reticulum membrane. The enzyme 1-acyl-sn-glycerol-3-phosphate acyltransferase converts LPA into phosphatidic acid (1,2-diacyl-sn-glycerol 3-phosphate) by esterifying an acyl-group to the sn-2 position of the glycerol backbone. Next, magnesium-dependent phosphatidate phosphatase catalyzes the conversion of phosphatidic acid into diacylglycerol. Last, the enzyme diacylglycerol O-acyltransferase synthesizes triacylglycerol from diacylglycerol and a fatty acyl-CoA.

References:
PMID 18238778, PMID 21873652, PMID 16214399, PMID 8944226, PMID 24549054, PMID 7772607, PMID 14702039, PMID 17974005

Pathway: De Novo Triacylglycerol Biosynthesis TG(14:0/18:4(6Z,9Z,12Z,15Z)/16:0) (SMP0016790, PW017665)